# Microbial metabolism in diverse environments - Sphingosinicella microcystinivorans (part 2 of 2)
KEGG pathway smic01120
Organism: Sphingosinicella microcystinivorans (Prokaryotes > Bacteria > Alphaproteobacteria > Sphingosinicella)
The steps and any description are KEGG's general ones. This genome's genes are matched to them by orthology.

## Further reactions
- 3-Phospho-D-glycerate <=> 3-Phosphonooxypyruvate. 3-Phospho-D-glycerate + NAD+ <=> 3-Phosphonooxypyruvate + NADH + H+ (R01513, EC 1.1.1.95). Catalysed by D-3-phosphoglycerate dehydrogenase / 2-oxoglutarate reductase: SmB9_22160.
- D-Fructose 6-phosphate <=> D-Fructose 1,6-bisphosphate. Diphosphate + D-Fructose 6-phosphate <=> Orthophosphate + D-Fructose 1,6-bisphosphate (R00764, EC 2.7.1.90). Catalysed by ATP-dependent phosphofructokinase / diphosphate-dependent phosphofructokinase: pfk-2.
- D-Ribose 5-phosphate <=> 5-Phospho-alpha-D-ribose 1-diphosphate. ATP + D-Ribose 5-phosphate <=> AMP + 5-Phospho-alpha-D-ribose 1-diphosphate (R01049, EC 2.7.6.1). Catalysed by ribose-phosphate pyrophosphokinase: prs (SmB9_35670).
- D-Lysine <=> 6-Amino-2-oxohexanoate. D-Lysine + 2-Oxo acid <=> 6-Amino-2-oxohexanoate + D-Amino acid (R02851, EC 2.6.1.21). Catalysed by D-alanine transaminase: SmB9_19520.
- L-Serine <=> O-Acetyl-L-serine. L-Serine + Acetyl-CoA <=> O-Acetyl-L-serine + CoA (R00586, EC 2.3.1.30). Catalysed by serine O-acetyltransferase: SmB9_34240.
- Hydrogen sulfide + O-Acetyl-L-serine <=> Acetate + L-Cysteine. O-Acetyl-L-serine + Hydrogen sulfide <=> L-Cysteine + Acetate (R00897, EC 2.5.1.47). Catalysed by cysteine synthase: SmB9_18080, cysK_1 (SmB9_27430), SmB9_29490, cysK_2 (SmB9_36280).
- L-Serine <=> 5,10-Methylenetetrahydromethanopterin. L-Serine + 5,6,7,8-Tetrahydromethanopterin <=> 5,10-Methylenetetrahydromethanopterin + Glycine + H2O (R09099, EC 2.1.2.1). Catalysed by glycine hydroxymethyltransferase: glyA, glyA2.
- 2-Phospho-D-glycerate <=> 3-Phospho-D-glycerate (R01518, EC 5.4.2.11). Catalysed by 2,3-bisphosphoglycerate-dependent phosphoglycerate mutase: gpmA (SmB9_10990).
- alpha-D-Glucose 6-phosphate <=> beta-D-Fructose 6-phosphate (R02740, EC 5.3.1.9). Catalysed by glucose-6-phosphate isomerase: pgi.
- Homogentisate <=> 4-Maleylacetoacetate. Homogentisate + Oxygen <=> 4-Maleylacetoacetate (R02519, EC 1.13.11.5). Catalysed by homogentisate 1,2-dioxygenase: SmB9_13680.
- 4-Maleylacetoacetate <=> 4-Fumarylacetoacetate (R03181, EC 5.2.1.2). Catalysed by maleylacetoacetate isomerase: maiA (SmB9_05040).
- 3-Fumarylpyruvate <=> Fumarate + Pyruvate. 3-Fumarylpyruvate + H2O <=> Fumarate + Pyruvate (R01085, EC 3.7.1.20). Catalysed by fumarylpyruvate hydrolase: SmB9_11490.
- Formate <=> CO2. Formate + NAD+ <=> H+ + CO2 + NADH (R00519, EC 1.17.1.9). Catalysed by formate dehydrogenase major subunit: fdhF (SmB9_03590); formate dehydrogenase iron-sulfur subunit: nuoF (SmB9_03580); formate dehydrogenase subunit delta: SmB9_03600; formate dehydrogenase subunit gamma: nuoE (SmB9_03570).
- 4-Hydroxybenzoate <=> 4-Hydroxybenzoyl-CoA. 4-Hydroxybenzoyl-CoA + H2O <=> 4-Hydroxybenzoate + CoA (R01301, EC 3.1.2.23). Catalysed by 4-hydroxybenzoyl-CoA thioesterase: SmB9_25200.
- Methylamine <=> Formaldehyde. Methylamine + H2O + 2 Amicyanin <=> Formaldehyde + Ammonia + 2 Reduced amicyanin + 2 H+ (R00606, EC 1.4.9.1). Catalysed by methylamine dehydrogenase light chain: SmB9_02200, SmB9_03800; methylamine dehydrogenase heavy chain: SmB9_02170, SmB9_03830.
- S-(Hydroxymethyl)glutathione <=> S-Formylglutathione. S-(Hydroxymethyl)glutathione + NAD+ <=> S-Formylglutathione + NADH + H+ (R06983, EC 1.1.1.284). Catalysed by S-(hydroxymethyl)glutathione dehydrogenase / alcohol dehydrogenase: adhC (SmB9_28820).
- S-Formylglutathione <=> Formate. S-Formylglutathione + H2O <=> Formate + Glutathione (R00527, EC 3.1.2.12). Catalysed by S-formylglutathione hydrolase: SmB9_23440.
- L-Aspartate 4-semialdehyde <=> (2S,4S)-4-Hydroxy-2,3,4,5-tetrahydrodipicolinate. L-Aspartate 4-semialdehyde + Pyruvate <=> (2S,4S)-4-Hydroxy-2,3,4,5-tetrahydrodipicolinate + H2O (R10147, EC 4.3.3.7). Catalysed by 4-hydroxy-tetrahydrodipicolinate synthase: dapA (SmB9_30760).
- Ectoine <=> 5-Hydroxyectoine. Ectoine + 2-Oxoglutarate + Oxygen <=> 5-Hydroxyectoine + Succinate + CO2 (R08050, EC 1.14.11.55). Catalysed by ectoine hydroxylase: SmB9_21720.
- Pimeloyl-CoA <=> 6-Carboxyhex-2-enoyl-CoA. Pimeloyl-CoA + NAD+ <=> 6-Carboxyhex-2-enoyl-CoA + NADH + H+ (R05311, EC 1.3.1.62). Catalysed by pimeloyl-CoA dehydrogenase large subunit: SmB9_19080; pimeloyl-CoA dehydrogenase small subunit: SmB9_19070.
- 3-Hydroxypimeloyl-CoA <=> 3-Oxopimeloyl-CoA. 3-Hydroxypimeloyl-CoA + NAD+ <=> 3-Oxopimeloyl-CoA + NADH + H+ (R05305, EC 1.1.1.35). Catalysed by 3-hydroxyacyl-CoA dehydrogenase / enoyl-CoA hydratase / 3-hydroxybutyryl-CoA epimerase: SmB9_27450; 3-hydroxyacyl-CoA dehydrogenase: SmB9_28450.
- 3-Oxopimeloyl-CoA <=> Glutaryl-CoA. 3-Oxopimeloyl-CoA + CoA <=> Glutaryl-CoA + Acetyl-CoA (R05586, EC 2.3.1.16). Catalysed by acetyl-CoA acyltransferase: SmB9_24060, fadA_1.
- Dimethylamine <=> Methylamine. Dimethylamine + H2O + Electron-transferring flavoprotein <=> Methylamine + Formaldehyde + Reduced electron-transferring flavoprotein (R01588, EC 1.5.8.1). Catalysed by dimethylamine/trimethylamine dehydrogenase: SmB9_20160.
- Trimethylamine <=> Dimethylamine. Trimethylamine + H2O + Electron-transferring flavoprotein <=> Dimethylamine + Formaldehyde + Reduced electron-transferring flavoprotein (R02511, EC 1.5.8.2). Catalysed by dimethylamine/trimethylamine dehydrogenase: SmB9_20160.
- Ammonia <=> L-Glutamine. ATP + L-Glutamate + Ammonia <=> ADP + Orthophosphate + L-Glutamine (R00253, EC 6.3.1.2). Catalysed by glutamine synthetase: glnA3_1 (SmB9_23820), SmB9_29940, glnA3_2 (SmB9_29970).
- Acrylic acid <=> Acrylamide. Acrylic acid + Ammonia <=> Acrylamide + H2O (R05551, EC 3.5.1.4). Catalysed by amidase: gatAX (SmB9_01690), SmB9_16760, SmB9_19350, amiC (SmB9_29400).
- 3'-Phosphoadenylyl sulfate <=> Adenylyl sulfate. 3'-Phosphoadenylyl sulfate + H2O <=> Adenylyl sulfate + Orthophosphate (R00508, EC 3.1.3.7). Catalysed by 3'(2'), 5'-bisphosphate nucleotidase: cysQ (SmB9_36480).
- O-Succinyl-L-homoserine + Hydrogen sulfide <=> L-Homocysteine + Succinate (R01288, EC 2.5.1.-). Catalysed by O-succinylhomoserine sulfhydrylase: metZ (SmB9_19580).
- 3-Oxoadipate <=> 2-Maleylacetate. 3-Oxoadipate + NAD+ <=> 2-Maleylacetate + NADH + H+ (R02988, EC 1.3.1.32). Catalysed by maleylacetate reductase: SmB9_21830.
- 3-Oxoadipate <=> 2-Maleylacetate. 3-Oxoadipate + NADP+ <=> 2-Maleylacetate + NADPH + H+ (R02989, EC 1.3.1.32). Catalysed by maleylacetate reductase: SmB9_21830.
- Anthranilate <=> Anthraniloyl-CoA. ATP + Anthranilate + CoA <=> AMP + Diphosphate + Anthraniloyl-CoA (R00982, EC 6.2.1.32). Catalysed by 2-aminobenzoate-CoA ligase: SmB9_25160.
- Anthraniloyl-CoA <=> 2-Amino-5-oxocyclohex-1-enecarbonyl-CoA. Anthraniloyl-CoA + Oxygen + 2 NADH + 2 H+ <=> 2-Amino-5-oxocyclohex-1-enecarbonyl-CoA + H2O + 2 NAD+ (R03998, EC 1.14.13.40). Catalysed by anthraniloyl-CoA monooxygenase: SmB9_25110.
- Anthraniloyl-CoA <=> 2-Amino-5-oxocyclohex-1-enecarbonyl-CoA. Anthraniloyl-CoA + Oxygen + 2 NADPH + 2 H+ <=> 2-Amino-5-oxocyclohex-1-enecarbonyl-CoA + H2O + 2 NADP+ (R03999, EC 1.14.13.40). Catalysed by anthraniloyl-CoA monooxygenase: SmB9_25110.
- Thiosulfate <=> Sulfite. Thiosulfate + Cyanide ion <=> Sulfite + Thiocyanate (R01931, EC 2.8.1.1). Catalysed by thiosulfate/3-mercaptopyruvate sulfurtransferase: SseA (SmB9_23720).
- Parapyruvate <=> Pyruvate. Parapyruvate <=> 2 Pyruvate (R00008, EC 4.1.3.17). Catalysed by 4-hydroxy-4-methyl-2-oxoglutarate aldolase: SmB9_09300.
- D-Glucose 1-phosphate <=> UDP-glucose. UTP + D-Glucose 1-phosphate <=> Diphosphate + UDP-glucose (R00289, EC 2.7.7.9). Catalysed by UTP--glucose-1-phosphate uridylyltransferase: SmB9_15150.
- UDP-glucose <=> UDP-glucuronate. UDP-glucose + H2O + 2 NAD+ <=> UDP-glucuronate + 2 NADH + 2 H+ (R00286, EC 1.1.1.22). Catalysed by UDPglucose 6-dehydrogenase: SmB9_14510.
- 4-Carboxy-4-hydroxy-2-oxoadipate <=> Pyruvate + Oxaloacetate. 4-Carboxy-4-hydroxy-2-oxoadipate <=> Oxaloacetate + Pyruvate (R00350, EC 4.1.3.17). Catalysed by 4-hydroxy-4-methyl-2-oxoglutarate aldolase: SmB9_09300.
- O-Phospho-L-serine <=> L-Serine. O-Phospho-L-serine + H2O <=> L-Serine + Orthophosphate (R00582, EC 3.1.3.3). Catalysed by phosphoserine phosphatase: serB (SmB9_22810).
- Ethanol <=> Acetaldehyde. Ethanol + NAD+ <=> Acetaldehyde + NADH + H+ (R00754, EC 1.1.1.1). Catalysed by S-(hydroxymethyl)glutathione dehydrogenase / alcohol dehydrogenase: adhC.
- D-Fructose 1-phosphate <=> Glycerone phosphate. D-Fructose 1-phosphate <=> Glycerone phosphate + D-Glyceraldehyde (R02568, EC 4.1.2.13). Catalysed by fructose-bisphosphate aldolase, class I: fbaB.
- D-Glucono-1,5-lactone <=> D-Gluconic acid. D-Glucono-1,5-lactone + H2O <=> D-Gluconic acid (R01519, EC 3.1.1.17). Catalysed by gluconolactonase: SmB9_12080.
- beta-D-Glucose <=> beta-D-Glucose 6-phosphate. ATP + beta-D-Glucose <=> ADP + beta-D-Glucose 6-phosphate (R01600, EC 2.7.1.2). Catalysed by glucokinase: glk (SmB9_24080).
- alpha-D-Glucose <=> alpha-D-Glucose 6-phosphate. ATP + alpha-D-Glucose <=> ADP + alpha-D-Glucose 6-phosphate (R01786, EC 2.7.1.2). Catalysed by glucokinase: glk.
- Benzoyl phosphate <=> Benzoate. Benzoyl phosphate + H2O <=> Benzoate + Orthophosphate (R01421, EC 3.6.1.7). Catalysed by acylphosphatase: acyP (SmB9_22120).
- Pyridoxamine <=> Pyridoxal. Pyridoxamine + H2O + Oxygen <=> Pyridoxal + Ammonia + Hydrogen peroxide (R01710, EC 1.4.3.5). Catalysed by pyridoxamine 5'-phosphate oxidase: pdxH (SmB9_22030).
- Pyridoxine <=> Pyridoxal. Pyridoxine + Oxygen <=> Pyridoxal + Hydrogen peroxide (R01711, EC 1.4.3.5). Catalysed by pyridoxamine 5'-phosphate oxidase: pdxH.
- L-Homoserine <=> O-Phospho-L-homoserine. ATP + L-Homoserine <=> ADP + O-Phospho-L-homoserine (R01771, EC 2.7.1.39). Catalysed by homoserine kinase type II: thrB (SmB9_04210).
- O-Phospho-L-homoserine <=> L-Threonine. O-Phospho-L-homoserine + H2O <=> L-Threonine + Orthophosphate (R01466, EC 4.2.3.1). Catalysed by threonine synthase: thrC (SmB9_11530).
- L-Threonine <=> Glycine. L-Threonine <=> Glycine + Acetaldehyde (R00751, EC 4.1.2.48). Catalysed by threonine aldolase: SmB9_05010, SmB9_09560.
- L-Homoserine <=> L-Aspartate 4-semialdehyde. L-Homoserine + NAD+ <=> L-Aspartate 4-semialdehyde + NADH + H+ (R01773, EC 1.1.1.3). Catalysed by homoserine dehydrogenase: SmB9_19680.
- L-Homoserine <=> L-Aspartate 4-semialdehyde. L-Homoserine + NADP+ <=> L-Aspartate 4-semialdehyde + NADPH + H+ (R01775, EC 1.1.1.3). Catalysed by homoserine dehydrogenase: SmB9_19680.
- L-Homoserine <=> O-Succinyl-L-homoserine. Succinyl-CoA + L-Homoserine <=> CoA + O-Succinyl-L-homoserine (R01777, EC 2.3.1.46). Catalysed by homoserine O-succinyltransferase/O-acetyltransferase: metA (SmB9_13340).
- Testosterone <=> Androstenedione. Testosterone + NAD+ <=> Androstenedione + NADH + H+ (R01836, EC 1.1.1.51). Catalysed by 3(or 17)beta-hydroxysteroid dehydrogenase: SmB9_08780, SmB9_08790.
- 3-Hydroxy-9,10-secoandrosta-1,3,5(10)-triene-9,17-dione <=> 3,4-Dihydroxy-9,10-secoandrosta-1,3,5(10)-triene-9,17-dione. 3-Hydroxy-9,10-secoandrosta-1,3,5(10)-triene-9,17-dione + Reduced FMN + Oxygen <=> 3,4-Dihydroxy-9,10-secoandrosta-1,3,5(10)-triene-9,17-dione + FMN + H2O (R09819, EC 1.14.14.12). Catalysed by 3-hydroxy-9,10-secoandrosta-1,3,5(10)-triene-9,17-dione monooxygenase: SmB9_33370.
- 3,4-Dihydroxy-9,10-secoandrosta-1,3,5(10)-triene-9,17-dione <=> 3-Hydroxy-5,9,17-trioxo-4,5:9,10-disecoandrosta-1(10),2-dien-4-oate. 3,4-Dihydroxy-9,10-secoandrosta-1,3,5(10)-triene-9,17-dione + Oxygen <=> 3-Hydroxy-5,9,17-trioxo-4,5:9,10-disecoandrosta-1(10),2-dien-4-oate (R04597, EC 1.13.11.25). Catalysed by 3,4-dihydroxy-9,10-secoandrosta-1,3,5(10)-triene-9,17-dione 4,5-dioxygenase: hsaC (SmB9_10410).
- Testosterone <=> Androstenedione. Testosterone + NADP+ <=> Androstenedione + NADPH + H+ (R01838, EC 1.1.1.51). Catalysed by 3(or 17)beta-hydroxysteroid dehydrogenase: SmB9_08780, SmB9_08790.
- epsilon-Caprolactone <=> 6-Hydroxyhexanoic acid. epsilon-Caprolactone + H2O <=> 6-Hydroxyhexanoic acid (R03751, EC 3.1.1.17). Catalysed by gluconolactonase: SmB9_12080.
- N-Succinyl-LL-2,6-diaminoheptanedioate <=> LL-2,6-Diaminoheptanedioate. N-Succinyl-LL-2,6-diaminoheptanedioate + H2O <=> Succinate + LL-2,6-Diaminoheptanedioate (R02734, EC 3.5.1.18). Catalysed by succinyl-diaminopimelate desuccinylase: dapE (SmB9_08400).
- LL-2,6-Diaminoheptanedioate <=> meso-2,6-Diaminoheptanedioate (R02735, EC 5.1.1.7). Catalysed by diaminopimelate epimerase: dapF (SmB9_12440).
- meso-2,6-Diaminoheptanedioate <=> L-Lysine. meso-2,6-Diaminoheptanedioate <=> L-Lysine + CO2 (R00451, EC 4.1.1.20). Catalysed by diaminopimelate decarboxylase: lysA (SmB9_15130), SmB9_27780.
- D-Allose 6-phosphate <=> D-Allulose 6-phosphate (R09030, EC 5.3.1.6). Catalysed by ribose 5-phosphate isomerase B: rpiB.
- 3-Hydroxy-3-(4-methylpent-3-en-1-yl)glutaryl-CoA <=> 7-Methyl-3-oxo-6-octenoyl-CoA. 3-Hydroxy-3-(4-methylpent-3-en-1-yl)glutaryl-CoA <=> 7-Methyl-3-oxo-6-octenoyl-CoA + Acetate (R08090, EC 4.1.3.4). Catalysed by hydroxymethylglutaryl-CoA lyase: SmB9_09320, SmB9_37030.
- 7-Methyl-3-oxo-6-octenoyl-CoA <=> 5-Methylhex-4-enoyl-CoA + Acetyl-CoA. 7-Methyl-3-oxo-6-octenoyl-CoA + CoA <=> 5-Methylhex-4-enoyl-CoA + Acetyl-CoA (R08091, EC 2.3.1.16). Catalysed by acetyl-CoA acyltransferase: SmB9_24060, fadA_1.
- (2E)-5-Methylhexa-2,4-dienoyl-CoA <=> 3-Hydroxy-5-methylhex-4-enoyl-CoA. (2E)-5-Methylhexa-2,4-dienoyl-CoA + H2O <=> 3-Hydroxy-5-methylhex-4-enoyl-CoA (R08093, EC 4.2.1.17). Catalysed by 3-hydroxyacyl-CoA dehydrogenase / enoyl-CoA hydratase / 3-hydroxybutyryl-CoA epimerase: SmB9_27450.
- 3-Hydroxy-5-methylhex-4-enoyl-CoA <=> 5-Methyl-3-oxo-4-hexenoyl-CoA. 3-Hydroxy-5-methylhex-4-enoyl-CoA + NAD+ <=> 5-Methyl-3-oxo-4-hexenoyl-CoA + NADH + H+ (R08094, EC 1.1.1.35). Catalysed by 3-hydroxyacyl-CoA dehydrogenase / enoyl-CoA hydratase / 3-hydroxybutyryl-CoA epimerase: SmB9_27450.
- 5-Methyl-3-oxo-4-hexenoyl-CoA <=> 3-Methylcrotonyl-CoA. 5-Methyl-3-oxo-4-hexenoyl-CoA + CoA <=> 3-Methylcrotonyl-CoA + Acetyl-CoA (R08095, EC 2.3.1.16). Catalysed by acetyl-CoA acyltransferase: SmB9_24060, fadA_1.
- (S)-Mandelate <=> (R)-Mandelate (R03791, EC 5.1.2.2). Catalysed by mandelate racemase: SmB9_09500.
- (S)-4-Hydroxymandelate <=> (R)-4-Hydroxymandelate (R04161, EC 5.1.2.2). Catalysed by mandelate racemase: SmB9_09500.
- 2-Chloromaleylacetate <=> 2-Maleylacetate. 2-Chloromaleylacetate + NADH <=> 2-Maleylacetate + NAD+ + Cl- (R05355, EC 1.3.1.32). Catalysed by maleylacetate reductase: SmB9_21830.
- O-Phospho-L-serine <=> 3-Phosphonooxypyruvate. O-Phospho-L-serine + 2-Oxoglutarate <=> 3-Phosphonooxypyruvate + L-Glutamate (R04173, EC 2.6.1.52). Catalysed by phosphoserine aminotransferase: serC (SmB9_22170).
- 2,3,4,5-Tetrahydrodipicolinate <=> (2S,4S)-4-Hydroxy-2,3,4,5-tetrahydrodipicolinate. 2,3,4,5-Tetrahydrodipicolinate + NAD+ + H2O <=> (2S,4S)-4-Hydroxy-2,3,4,5-tetrahydrodipicolinate + NADH + H+ (R04198, EC 1.17.1.8). Catalysed by 4-hydroxy-tetrahydrodipicolinate reductase: dapB (SmB9_06700).
- 2,3,4,5-Tetrahydrodipicolinate <=> (2S,4S)-4-Hydroxy-2,3,4,5-tetrahydrodipicolinate. 2,3,4,5-Tetrahydrodipicolinate + NADP+ + H2O <=> (2S,4S)-4-Hydroxy-2,3,4,5-tetrahydrodipicolinate + NADPH + H+ (R04199, EC 1.17.1.8). Catalysed by 4-hydroxy-tetrahydrodipicolinate reductase: dapB.
- Protoanemonin <=> cis-Acetylacrylate. Protoanemonin + H2O <=> cis-Acetylacrylate (R05510, EC 3.1.1.45). Catalysed by carboxymethylenebutenolidase: SmB9_24480.
- 2-Bromomaleylacetate <=> 2-Maleylacetate. 2-Bromomaleylacetate + NADH + H+ <=> 2-Maleylacetate + NAD+ + Bromide (R07781, EC 1.3.1.32). Catalysed by maleylacetate reductase: SmB9_21830.
- 2,3,4,5-Tetrahydrodipicolinate <=> N-Succinyl-2-L-amino-6-oxoheptanedioate. Succinyl-CoA + 2,3,4,5-Tetrahydrodipicolinate + H2O <=> CoA + N-Succinyl-2-L-amino-6-oxoheptanedioate (R04365, EC 2.3.1.117). Catalysed by 2,3,4,5-tetrahydropyridine-2,6-dicarboxylate N-succinyltransferase: dapD (SmB9_13830).
- N-Succinyl-LL-2,6-diaminoheptanedioate <=> N-Succinyl-2-L-amino-6-oxoheptanedioate. N-Succinyl-LL-2,6-diaminoheptanedioate + 2-Oxoglutarate <=> N-Succinyl-2-L-amino-6-oxoheptanedioate + L-Glutamate (R04475, EC 2.6.1.17). Catalysed by acetylornithine/N-succinyldiaminopimelate aminotransferase: argD2 (SmB9_28850); N-succinyldiaminopimelate aminotransferase: SmB9_03730.
- cis-4-Carboxymethylenebut-2-en-4-olide <=> 2-Maleylacetate. cis-4-Carboxymethylenebut-2-en-4-olide + H2O <=> 2-Maleylacetate (R03893, EC 3.1.1.45). Catalysed by carboxymethylenebutenolidase: SmB9_24480.
- 1,2-Dichloroethane <=> 2-Chloroethanol. 1,2-Dichloroethane + H2O <=> 2-Chloroethanol + Hydrochloric acid (R05284, EC 3.8.1.5). Catalysed by haloalkane dehalogenase: dhaA (SmB9_00360).
- Chloroacetaldehyde <=> Chloroacetic acid. Chloroacetaldehyde + NAD+ + H2O <=> Chloroacetic acid + NADH + H+ (R05286, EC 1.2.1.3). Catalysed by aldehyde dehydrogenase (NAD+): SmB9_11360, SmB9_17560, aldA, SmB9_32880.
- Chloroacetic acid <=> Glycolate. Chloroacetic acid + H2O <=> Glycolate + Hydrochloric acid (R05287, EC 3.8.1.2). Catalysed by 2-haloacid dehalogenase: SmB9_11050, hadL_1 (SmB9_17430), hadL_2 (SmB9_17480).
- trans-1,3-Dichloropropene <=> trans-3-Chloro-2-propene-1-ol. trans-1,3-Dichloropropene + H2O <=> trans-3-Chloro-2-propene-1-ol + Hydrochloric acid (R05367, EC 3.8.1.5). Catalysed by haloalkane dehalogenase: dhaA.
- trans-3-Chloro-2-propene-1-ol <=> trans-3-Chloroallyl aldehyde. trans-3-Chloro-2-propene-1-ol + NAD+ <=> trans-3-Chloroallyl aldehyde + NADH + H+ (R05233, EC 1.1.1.1). Catalysed by S-(hydroxymethyl)glutathione dehydrogenase / alcohol dehydrogenase: adhC.
- trans-3-Chloroallyl aldehyde <=> trans-3-Chloroacrylic acid. trans-3-Chloroallyl aldehyde + H2O <=> trans-3-Chloroacrylic acid + 2 H+ (R05237, EC 1.2.1.3). Catalysed by aldehyde dehydrogenase (NAD+): SmB9_11360, SmB9_17560, aldA, SmB9_32880.
- cis-1,3-Dichloropropene <=> cis-3-Chloro-2-propene-1-ol. cis-1,3-Dichloropropene + H2O <=> cis-3-Chloro-2-propene-1-ol + Hydrochloric acid (R05368, EC 3.8.1.5). Catalysed by haloalkane dehalogenase: dhaA.
- cis-3-Chloro-2-propene-1-ol <=> cis-3-Chloroallyl aldehyde. cis-3-Chloro-2-propene-1-ol + NAD+ <=> cis-3-Chloroallyl aldehyde + NADH + H+ (R05234, EC 1.1.1.1). Catalysed by S-(hydroxymethyl)glutathione dehydrogenase / alcohol dehydrogenase: adhC.
- cis-3-Chloroallyl aldehyde <=> cis-3-Chloroacrylic acid. cis-3-Chloroallyl aldehyde + H2O <=> cis-3-Chloroacrylic acid + 2 H+ (R05238, EC 1.2.1.3). Catalysed by aldehyde dehydrogenase (NAD+): SmB9_11360, SmB9_17560, aldA, SmB9_32880.
- 1,3,4,6-Tetrachloro-1,4-cyclohexadiene <=> 2,4,5-Trichloro-2,5-cyclohexadiene-1-ol. 1,3,4,6-Tetrachloro-1,4-cyclohexadiene + H2O <=> 2,4,5-Trichloro-2,5-cyclohexadiene-1-ol + Hydrochloric acid (R05369, EC 3.8.1.5). Catalysed by haloalkane dehalogenase: dhaA.
- 2,4,5-Trichloro-2,5-cyclohexadiene-1-ol <=> 2,5-Dichloro-2,5-cyclohexadiene-1,4-diol. 2,4,5-Trichloro-2,5-cyclohexadiene-1-ol + H2O <=> 2,5-Dichloro-2,5-cyclohexadiene-1,4-diol + Hydrochloric acid (R05370, EC 3.8.1.5). Catalysed by haloalkane dehalogenase: dhaA.
- Benzoylacetyl-CoA <=> Benzoyl-CoA. Benzoylacetyl-CoA + CoA <=> Benzoyl-CoA + Acetyl-CoA (R05506, EC 2.3.1.16). Catalysed by acetyl-CoA acyltransferase: SmB9_24060, fadA_1.
- 3-(3-Hydroxyphenyl)propanoic acid <=> 3-(2,3-Dihydroxyphenyl)propanoate. 3-(3-Hydroxyphenyl)propanoic acid + Oxygen + NADH + H+ <=> 3-(2,3-Dihydroxyphenyl)propanoate + H2O + NAD+ (R06786, EC 1.14.13.127). Catalysed by 3-(3-hydroxy-phenyl)propionate hydroxylase: SmB9_08720.
- Phenylpropanoate <=> cis-3-(Carboxy-ethyl)-3,5-cyclo-hexadiene-1,2-diol. Phenylpropanoate + Oxygen + NADH + H+ <=> cis-3-(Carboxy-ethyl)-3,5-cyclo-hexadiene-1,2-diol + NAD+ (R06782, EC 1.14.12.19). Catalysed by 3-phenylpropionate/trans-cinnamate dioxygenase ferredoxin reductase component: SmB9_27880.
- cis-2-Chloro-4-carboxymethylenebut-2-en-1,4-olide <=> 2-Chloromaleylacetate. cis-2-Chloro-4-carboxymethylenebut-2-en-1,4-olide + H2O <=> 2-Chloromaleylacetate (R05511, EC 3.1.1.45). Catalysed by carboxymethylenebutenolidase: SmB9_24480.
- trans-4-Carboxymethylenebut-2-en-4-olide <=> 2-Maleylacetate. trans-4-Carboxymethylenebut-2-en-4-olide + H2O <=> 2-Maleylacetate (R06838, EC 3.1.1.45). Catalysed by carboxymethylenebutenolidase: SmB9_24480.
- N-Cyclohexylformamide <=> Cyclohexyl isocyanide. N-Cyclohexylformamide <=> Cyclohexyl isocyanide + H2O (R05771, EC 4.2.1.103). Catalysed by cyclohexyl-isocyanide hydratase: SmB9_36710.
- Limonene-1,2-epoxide <=> Limonene-1,2-diol. Limonene-1,2-epoxide + H2O <=> Limonene-1,2-diol (R05784, EC 3.3.2.8). Catalysed by limonene-1,2-epoxide hydrolase: SmB9_33050.
- 2,5-Dichloro-carboxymethylenebut-2-en-4-olide <=> 2,5-Dichloro-4-oxohex-2-enedioate. 2,5-Dichloro-carboxymethylenebut-2-en-4-olide + H2O <=> 2,5-Dichloro-4-oxohex-2-enedioate (R06835, EC 3.1.1.45). Catalysed by carboxymethylenebutenolidase: SmB9_24480.
- 2,5-Dichloro-4-oxohex-2-enedioate <=> 2-Chloro-3-oxoadipate. 2,5-Dichloro-4-oxohex-2-enedioate + 2 NADH + 2 H+ <=> 2-Chloro-3-oxoadipate + Hydrochloric acid + 2 NAD+ (R06848, EC 1.3.1.32). Catalysed by maleylacetate reductase: SmB9_21830.
- 4'-Hydroxyacetophenone <=> 4-Hydroxyphenyl acetate. 4'-Hydroxyacetophenone + NADPH + H+ + Oxygen <=> 4-Hydroxyphenyl acetate + NADP+ + H2O (R06892, EC 1.14.13.84). Catalysed by 4-hydroxyacetophenone monooxygenase: SmB9_21780, SmB9_37040.
- 1-Hydroxymethylnaphthalene <=> 1-Naphthaldehyde. 1-Hydroxymethylnaphthalene + NAD+ <=> 1-Naphthaldehyde + NADH + H+ (R06917, EC 1.1.1.1). Catalysed by S-(hydroxymethyl)glutathione dehydrogenase / alcohol dehydrogenase: adhC.
- (2-Naphthyl)methanol <=> 2-Naphthaldehyde. (2-Naphthyl)methanol + NAD+ <=> 2-Naphthaldehyde + NADH + H+ (R06927, EC 1.1.1.1). Catalysed by S-(hydroxymethyl)glutathione dehydrogenase / alcohol dehydrogenase: adhC.
- 2-Phenylacetamide <=> Phenylacetic acid. 2-Phenylacetamide + H2O <=> Phenylacetic acid + Ammonia (R02540, EC 3.5.1.4). Catalysed by amidase: gatAX, SmB9_16760, SmB9_19350, amiC.
- beta-1,2,3,4,5,6-Hexachlorocyclohexane <=> beta-2,3,4,5,6-Pentachlorocyclohexanol. beta-1,2,3,4,5,6-Hexachlorocyclohexane + H2O <=> beta-2,3,4,5,6-Pentachlorocyclohexanol + Hydrochloric acid (R07669, EC 3.8.1.5). Catalysed by haloalkane dehalogenase: dhaA.
- beta-2,3,4,5,6-Pentachlorocyclohexanol <=> beta-2,3,5,6-Tetrachloro-1,4-cyclohexanediol. beta-2,3,4,5,6-Pentachlorocyclohexanol + H2O <=> beta-2,3,5,6-Tetrachloro-1,4-cyclohexanediol + Hydrochloric acid (R07670, EC 3.8.1.5). Catalysed by haloalkane dehalogenase: dhaA.
- Thiobenzamide <=> Thiobenzamide S-oxide. Thiobenzamide + Oxygen + NADPH + H+ <=> Thiobenzamide S-oxide + NADP+ + H2O (R07836, EC 1.14.13.-). Catalysed by monooxygenase: SmB9_13480.
- Thiobenzamide S-oxide <=> Thiobenzamide S,S-dioxide. Thiobenzamide S-oxide + NADPH + H+ + Oxygen <=> Thiobenzamide S,S-dioxide + NADP+ + H2O (R07837, EC 1.14.13.-). Catalysed by monooxygenase: SmB9_13480.
- Benzamide <=> Benzoate. Benzamide + H2O <=> Benzoate + Ammonia (R05590, EC 3.5.1.4). Catalysed by amidase: gatAX, SmB9_16760, SmB9_19350, amiC.
- Trinitrotoluene <=> 4-Hydroxylamino-2,6-dinitrotoluene. Trinitrotoluene + 2 NADPH + 2 H+ <=> 4-Hydroxylamino-2,6-dinitrotoluene + 2 NADP+ + H2O (R08014, EC 1.-.-.-). Catalysed by N-ethylmaleimide reductase: xenB (SmB9_14460).
- Trinitrotoluene <=> 4-Hydroxylamino-2,6-dinitrotoluene. Trinitrotoluene + 2 NADH + 2 H+ <=> 4-Hydroxylamino-2,6-dinitrotoluene + 2 NAD+ + H2O (R08017, EC 1.-.-.-). Catalysed by N-ethylmaleimide reductase: xenB.
- Trinitrotoluene <=> 2-Hydroxylamino-4,6-dinitrotoluene. Trinitrotoluene + 2 NADH + 2 H+ <=> 2-Hydroxylamino-4,6-dinitrotoluene + 2 NAD+ + H2O (R08042, EC 1.-.-.-). Catalysed by N-ethylmaleimide reductase: xenB.
- 5-Fluoromuconolactone <=> 2-Maleylacetate. 5-Fluoromuconolactone + H2O <=> 2-Maleylacetate + Hydrofluoric acid (R08120, EC 3.1.1.45). Catalysed by carboxymethylenebutenolidase: SmB9_24480.
- 4-Fluoromuconolactone <=> 2-Maleylacetate. 4-Fluoromuconolactone + H2O <=> 2-Maleylacetate + Hydrofluoric acid (R08121, EC 3.1.1.45). Catalysed by carboxymethylenebutenolidase: SmB9_24480.
- 2,3,5-Trichlorodienelactone <=> 2,3,5-Trichloromaleylacetate. 2,3,5-Trichlorodienelactone + H2O <=> 2,3,5-Trichloromaleylacetate (R09136, EC 3.1.1.45). Catalysed by carboxymethylenebutenolidase: SmB9_24480.
- 2,3,5-Trichloromaleylacetate <=> 2,4-Dichloro-3-oxoadipate. 2,3,5-Trichloromaleylacetate + 2 NADH + 2 H+ <=> 2,4-Dichloro-3-oxoadipate + 2 NAD+ + Hydrochloric acid (R09137, EC 1.3.1.32). Catalysed by maleylacetate reductase: SmB9_21830.
- 2,3,5-Trichloromaleylacetate <=> 2,4-Dichloro-3-oxoadipate. 2,3,5-Trichloromaleylacetate + 2 NADPH + 2 H+ <=> 2,4-Dichloro-3-oxoadipate + 2 NADP+ + Hydrochloric acid (R09138, EC 1.3.1.32). Catalysed by maleylacetate reductase: SmB9_21830.
- 3-Chloro-2-methyldienelactone <=> 3-Chloro-2-methylmaleylacetate. 3-Chloro-2-methyldienelactone + H2O <=> 3-Chloro-2-methylmaleylacetate (R09220, EC 3.1.1.45). Catalysed by carboxymethylenebutenolidase: SmB9_24480.
- 2-Chloro-5-methyl-cis-dienelactone <=> 2-Chloro-5-methylmaleylacetate. 2-Chloro-5-methyl-cis-dienelactone + H2O <=> 2-Chloro-5-methylmaleylacetate (R09222, EC 3.1.1.45). Catalysed by carboxymethylenebutenolidase: SmB9_24480.
- 2-Chloro-5-methylmaleylacetate <=> 5-Methylmaleylacetate. 2-Chloro-5-methylmaleylacetate + NADH + H+ <=> 5-Methylmaleylacetate + NAD+ + Hydrochloric acid (R09223, EC 1.3.1.32). Catalysed by maleylacetate reductase: SmB9_21830.
- 5-Methylmaleylacetate <=> 2-Methyl-3-oxoadipate. 5-Methylmaleylacetate + NADH + H+ <=> 2-Methyl-3-oxoadipate + NAD+ (R09224, EC 1.3.1.32). Catalysed by maleylacetate reductase: SmB9_21830.
- (4S)-Limonene-1,2-epoxide <=> (1R,2R,4S)-Limonene-1,2-diol. (4S)-Limonene-1,2-epoxide + H2O <=> (1R,2R,4S)-Limonene-1,2-diol (R09387, EC 3.3.2.8). Catalysed by limonene-1,2-epoxide hydrolase: SmB9_33050.
- Epiandrosterone <=> 5alpha-Androstane-3,17-dione. Epiandrosterone + NAD+ <=> 5alpha-Androstane-3,17-dione + NADH + H+ (R09956, EC 1.1.1.51). Catalysed by 3(or 17)beta-hydroxysteroid dehydrogenase: SmB9_08780, SmB9_08790.
- Dehydroepiandrosterone <=> 5-Androstene-3,17-dione. Dehydroepiandrosterone + NAD+ <=> 5-Androstene-3,17-dione + NADH + H+ (R09957, EC 1.1.1.51). Catalysed by 3(or 17)beta-hydroxysteroid dehydrogenase: SmB9_08780, SmB9_08790.
- 2-Furoyl-CoA <=> S-(5-Hydroxy-2-furoyl)-CoA. 2-Furoyl-CoA + Acceptor + H2O <=> S-(5-Hydroxy-2-furoyl)-CoA + Reduced acceptor (R02987, EC 1.3.99.8). Catalysed by 2-furoyl-CoA dehydrogenase FAD binding subunit: SmB9_31320.
- 3,24-Dioxocholest-4-en-26-oyl-CoA <=> 3-Oxochol-4-en-24-oyl-CoA. 3,24-Dioxocholest-4-en-26-oyl-CoA + CoA <=> 3-Oxochol-4-en-24-oyl-CoA + Propanoyl-CoA (R13467, EC 2.3.1.16). Catalysed by acetyl-CoA acyltransferase: SmB9_24060, fadA_1.
- 3,22-Dioxochol-4-en-24-oyl-CoA <=> 3-Oxopregnene-20-carboxyl-CoA. 3,22-Dioxochol-4-en-24-oyl-CoA + CoA <=> 3-Oxopregnene-20-carboxyl-CoA + Acetyl-CoA (R13471, EC 2.3.1.16). Catalysed by acetyl-CoA acyltransferase: SmB9_24060, fadA_1.
- 3-[(3aS,4S,5R,7aS)-5-Hydroxy-7a-methyl-1-oxooctahydro-1H-inden-4-yl]-3-oxopropanoyl-CoA <=> (3aS,4S,5R,7aS)-5-Hydroxy-7a-methyl-1-oxooctahydro-1H-indene-4-carboxyl-CoA + Acetyl-CoA. 3-[(3aS,4S,5R,7aS)-5-Hydroxy-7a-methyl-1-oxooctahydro-1H-inden-4-yl]-3-oxopropanoyl-CoA + CoA <=> (3aS,4S,5R,7aS)-5-Hydroxy-7a-methyl-1-oxooctahydro-1H-indene-4-carboxyl-CoA + Acetyl-CoA (R13479, EC 2.3.1.16). Catalysed by acetyl-CoA acyltransferase: SmB9_24060, fadA_1.
- 9-Carboxy-6-methyl-3,7-dioxononanoyl-CoA <=> 7-Carboxy-4-methyl-5-oxoheptanoyl-CoA. 9-Carboxy-6-methyl-3,7-dioxononanoyl-CoA + CoA <=> 7-Carboxy-4-methyl-5-oxoheptanoyl-CoA + Acetyl-CoA (R13483, EC 2.3.1.16). Catalysed by acetyl-CoA acyltransferase: SmB9_24060, fadA_1.

## Other genes on the map
- prpB (SmB9_09870): 2-methylisocitrate lyase [K03417; EC 4.1.3.30]
- SmB9_33780: ferredoxin [K04755]

## Modules complete in this genome
- Pentose phosphate pathway, non-oxidative phase, fructose-6P => ribose-5P (M00007)
- CAM (Crassulacean acid metabolism), dark (M00168)
- CAM (Crassulacean acid metabolism), light (M00169)
- Methylcitrate cycle (M00982)

## Related pathways
- Glycolysis / Gluconeogenesis; Citrate cycle (TCA cycle); Pentose phosphate pathway; Fructose and mannose metabolism; Ascorbate and aldarate metabolism; Purine metabolism; Glycine, serine and threonine metabolism; Lysine biosynthesis; Lysine degradation; Tyrosine metabolism; Phenylalanine metabolism; Chlorocyclohexane and chlorobenzene degradation; Benzoate degradation; Fluorobenzoate degradation; Inositol phosphate metabolism; Pyruvate metabolism; Toluene degradation; Chloroalkane and chloroalkene degradation; Naphthalene degradation; Aminobenzoate degradation; Glyoxylate and dicarboxylate metabolism; Nitrotoluene degradation; Styrene degradation; Methane metabolism; Carbon fixation by Calvin cycle; Other carbon fixation pathways; Vitamin B6 metabolism; Nicotinate and nicotinamide metabolism; Limonene degradation; Pinene, camphor and geraniol degradation; Nitrogen metabolism; Sulfur metabolism; Caprolactam degradation; Steroid degradation
